One subsystem of AGORA2 Stenotrophomonas maltophilia PML168, a genome-scale metabolic model of Stenotrophomonas maltophilia PML168, version 2.01: 25 reactions and 45 genes.

reaction | equation | compartment | EC | gene rule | PMID
L-Citramalyl-CoA hydro-lyase | (3S)-citramalyl-CoA(5-) <=> H2O + itaconyl-CoA(5-) | cytosol | - | WP_019183290.1 or BN96_RS04615 | -
aldehyde dehydrogenase (aminoacetaldehyde, nad[c]) | Aminoacetaldehyde + H2O + NAD+ <=> Glycine + 2 H+ + NADH | cytosol | 1.2.1.3 | WP_019183052.1 or WP_019185607.1 or WP_026069855.1 or BN96_RS16765 or BN96_RS08805 or BN96_RS18140 or BN96_RS06790 | -
acetaldehyde dehydrogenase (acetylating) | Acetaldehyde + CoA + NAD+ <=> Acetyl-CoA + H+ + NADH | cytosol | 1.2.1.10 | WP_026069918.1 | -
Acetyl-CoA:carbon-dioxide ligase (ADP-forming) | Acetyl-CoA + Carboxybiotin-carboxyl-carrier protein => Holocarboxylase (biotin covalent bound to Lys residue of apoC) + Malonyl-CoA | cytosol | 6.4.1.2 | BN96_RS10530 and BN96_RS01420 | -
phosphotransacetylase | Acetyl-CoA + phosphate <=> Acetyl phosphate + CoA | cytosol | 2.3.1.8 | - | -
acetate kinase | Acetate + ATP <=> Acetyl phosphate + ADP | cytosol | 2.7.2.1 | - | -
Acyl-CoA hydrolase | Acyl coenzyme A + H2O <=> R total + CoA + 2 H+ | cytosol | - | BN96_RS12790 | -
acetoin dehydrogenase | (R)-Acetoin + NAD+ => Diacetyl + H+ + NADH | cytosol | 1.1.1.5 | BN96_RS16535 | -
(R)-Acetoin racemase | (R)-Acetoin <=> (S)-Acetoin | cytosol | - | WP_019185300.1 or BN96_RS15150 | -
2-Oxogluterate synthase | CO2 + NADH + Succinyl-CoA => 2-Oxoglutarate + CoA + NAD+ | cytosol | 1.2.4.2, 1.8.1.4, 2.3.1.61 | BN96_RS18470 or BN96_RS18460 or BN96_RS18465 | -
alcohol dehydrogenase (glycerol) | D-Glyceraldehyde + H+ + NADH <=> Glycerol + NAD+ | cytosol | 1.1.1.1 | WP_019184635.1 or WP_019183693.1 or WP_019183744.1 or BN96_RS06990 or WP_019185056.1 or BN96_RS08800 | -
Lactaldehyde Dehydrogenase | H2O + (S)-lactaldehyde + NAD+ => 2 H+ + L-lactate + NADH | cytosol | 1.2.1.22 | BN96_RS03405 | -
L-Lactate dehydrogenase, irreversible | 2 Ferricytochrome c + L-lactate => 2 Ferrocytochrome C + 2 H+ + Pyruvate | cytosol | - | BN96_RS14045 | -
2-aceto-2-hydroxybutanoate synthase | 2-Oxobutanoate + H+ + Pyruvate => (S)-2-Aceto-2-hydroxybutanoate + CO2 | cytosol | 2.2.1.6 | WP_019183708.1 or WP_019183810.1 | -
D-Lactate Dehydrogenase | D-lactate + NAD+ <=> H+ + NADH + Pyruvate | cytosol | 1.1.1.28 | (WP_019185083.1 or BN96_RS00545 or BN96_RS10985 or BN96_RS14050) or (WP_019185083.1 or BN96_RS00545 or BN96_RS10985 or BN96_RS14050) | -
pyruvate oxidase | H2O + Pyruvate + Ubiquinone-8 => Acetate + CO2 + Ubiquinol-8 | cytosol | 1.2.2.2 | BN96_RS20310 | -
L-Lactate dehydrogenase (ubiquinone) | L-lactate + Ubiquinone-8 => Pyruvate + Ubiquinol-8 | cytosol | 1.1.2.3 | BN96_RS14045 | -
L-Lactate dehydrogenase (menaquinone) | L-lactate + Menaquinone 8 => Menaquinol 8 + Pyruvate | cytosol | 1.1.2.3 | BN96_RS14045 | -
Malic Enzyme (NADP) | L-malate + NADP+ => CO2 + NADPH + Pyruvate | cytosol | 1.1.1.40 | BN96_RS07205 | -
Methylglyoxal Synthase | Dihydroxyacetone phosphate => methylglyoxal + phosphate | cytosol | 4.2.3.3 | BN96_RS09060 or WP_019184125.1 | -
Lactoylglutathione Lyase | Reduced glutathione + methylglyoxal => (R)-S-lactoylglutathionate(1-) | cytosol | 4.4.1.5 | BN96_RS06500 or WP_019183653.1 or BN96_RS13120 | -
Hydroxyacylglutathione Hydrolase | H2O + (R)-S-lactoylglutathionate(1-) => Reduced glutathione + H+ + D-lactate | cytosol | 3.1.2.6 | WP_019185797.1 or BN96_RS16875 or BN96_RS17740 | -
D-Lactate dehydrogenase irreversible | 2 Ferricytochrome c + D-lactate => 2 Ferrocytochrome C + 2 H+ + Pyruvate | cytosol | 1.1.2.4, 1.1.2.5 | BN96_RS14050 or BN96_RS10985 or BN96_RS00545 or WP_019185083.1 | -
D-lactate dehydrogenase | D-lactate + Ubiquinone-8 => Pyruvate + Ubiquinol-8 | cytosol | 1.1.2.4 | BN96_RS14050 or WP_019185083.1 or BN96_RS00545 or BN96_RS10985 | -
phosphoenolpyruvate carboxylase | CO2 + H2O + Phosphoenolpyruvate => H+ + Oxaloacetate + phosphate | cytosol | 4.1.1.31 | BN96_RS00365 or WP_019182464.1 | -

Genes: WP_019183290.1, BN96_RS04615, WP_019183052.1, WP_019185607.1, WP_026069855.1, BN96_RS16765, BN96_RS08805, BN96_RS18140, BN96_RS06790, WP_026069918.1, BN96_RS10530, BN96_RS01420, WP_019183708.1, WP_019183810.1, BN96_RS12790, BN96_RS16535, WP_019185300.1, BN96_RS15150, BN96_RS18470, BN96_RS18460, BN96_RS18465, WP_019184635.1, WP_019183693.1, WP_019183744.1, BN96_RS06990, WP_019185056.1, BN96_RS08800, BN96_RS14050, BN96_RS10985, BN96_RS00545, WP_019185083.1, WP_019185797.1, BN96_RS16875, BN96_RS17740, BN96_RS03405, BN96_RS06500, WP_019183653.1, BN96_RS13120, BN96_RS14045, BN96_RS07205, BN96_RS09060, WP_019184125.1, BN96_RS20310, BN96_RS00365, WP_019182464.1

Subsystem: Pyruvate metabolism